# Sulfur cycle - Pseudoduganella lutea
KEGG pathway plue01320
Organism: Pseudoduganella lutea (Prokaryotes > Bacteria > Betaproteobacteria > Pseudoduganella)
Projected from a reference pathway through KEGG orthologs, so not all of it need apply to this organism.
Only part of this genome's gene assignments is listed here.
Class: Pathway map

Reactions
* Sulfate => Adenylyl sulfate. ATP + Sulfate <=> Diphosphate + Adenylyl sulfate (R00529, EC 2.7.7.4). Catalysed by sulfate adenylyltransferase subunit 2: cysD (EWM63_05340).
* Thiosulfate => Sulfate. Thiosulfate + 5 H2O + 8 Ferricytochrome c <=> 2 Sulfate + 8 Ferrocytochrome c + 10 H+ (R10151). Catalysed by L-cysteine S-thiosulfotransferase: soxA (EWM63_14410); L-cysteine S-thiosulfotransferase: soxX (EWM63_14395); sulfane dehydrogenase subunit SoxC: soxC (EWM63_04600); sulfur-oxidizing protein SoxZ: soxZ (EWM63_14405).
* Hydrogen sulfide => L-Cysteine. O-Acetyl-L-serine + Hydrogen sulfide <=> L-Cysteine + Acetate (R00897, EC 2.5.1.47). Catalysed by cysteine synthase: cysK (EWM63_15980).
* Links Tetrathionate and Thiosulfate. Tetrathionate + 2 e- <=> 2 Thiosulfate (R10150). Catalysed by tetrathionate reductase subunit B: EWM63_06840.

Modules complete in this genome
* Cysteine biosynthesis, serine => cysteine (M00021)
